Phospholipid Biosynthesis CL(10:0/16:0/16:1(11Z)/26:1(11Z)) (PW756779)

Organism: Escherichia coli
Category: Metabolic

Summary:
Phospholipids are membrane components in E. coli. The major phospholipids of E. coli are phosphatidylethanolamine, phosphatidylglycerol and cardiolipin. All phospholipids contain sn-glycerol-3-phosphate esterified with fatty acids at the sn-1 and sn-2 positions. The reaction starts from a glycerone phosphate (dihydroxyacetone phosphate) produced in glycolysis. The glycerone phosphate is transformed to a sn-glycerol 3-phosphate (glycerol 3 phosphate) by NADPH driven glycerol-3-phosphate dehydrogenase. Sn-glycerol 3-phosphate is transformed to a 1-acyl-sn-glycerol 3-phosphate(1-oleyl-2-lyso-phosphatidate , 1-palmitoylglycerol 3-phosphate , 1-stearoyl-sn-glycerol 3-phosphate). This can be achieve by a sn-glycerol-3-phosphate 1-0-acyltransferase that interacts either with a long-chain acyl-CoA or with an acyl-[acp]. The 1-acyl-sn-glycerol 3-phosphate is transformed into a 1,2-diacyl-sn-glycerol 3-phosphate through a 1-acylglycerol-3-phosphate O-acyltransferase. This compound is then converted into a CPD-diacylglycerol through a CTP (phosphatidate cytididyltransferase. CPD-diacylglycerol can be transformed either to a L-1-phosphatidylserine or a L-1-phosphatidylglycerol-phosphate through a phosphatidylserine synthase or a phosphatidylglycerophosphate synthase respectively. The L-1-phosphatidylserine transforms into L-1-phosphatidylethanolamine through a phosphatidylserine decarboxylase, o the other hand L-1-phosphatidylglycerol-phosphate gets transformed into a L-1-phosphatidyl-glycerol through a phosphatidylglycerophosphatase. These 2 products combines produce a cardiolipin and a ethanolamine. The L-1 phosphatidyl-glycerol can also interact with cardiolipin synthase resulting in a glycerol and a cardiolipin.

References:
PMID 26443744